One subsystem of AGORA2 Streptococcus mutans W6, a genome-scale metabolic model of Streptococcus mutans W6, version 2.01: 11 reactions and 12 genes.

- N2-Acetyl-L-aminoadipyl-delta-phosphate + NADPH => N2-Acetyl-L-aminoadipate semialdehyde + NADP+ + phosphate in the cytosol. Lysine biosynthesis AAA pathway 2/AcetylCoA to Lysine, encoded by WP_002264294.1 or SMU78_RS03170.
- H2O + Lysopine + NADP+ <=> H+ + L-lysine + NADPH + Pyruvate in the cytosol. N2-(D-1-carboxylethyl)-L-lysine:NADP+ oxidoreductase (L-lysine-forming), encoded by WP_002263447.1 or SMU78_RS01815.
- L-Aspartate 4-semialdehyde + Pyruvate <=> 4-hydroxy-tetrahydrodipicolinate + H2O + H+ in the cytosol. 4-hydroxy-tetrahydrodipicolinate synthase, encoded by 857122.3.1297.peg.
- 4-hydroxy-tetrahydrodipicolinate + H+ + NADH <=> H2O + NAD+ + 2,3,4,5-Tetrahydrodipicolinate in the cytosol. 4-hydroxy-tetrahydrodipicolinate reductase, encoded by 857122.3.1717.peg.
- L-glutamate + H2O + H+ + 2,3,4,5-Tetrahydrodipicolinate => LL-2,6-Diaminoheptanedioate + 2-Oxoglutarate in the cytosol. L,L-diaminopimelate aminotransferase (irreversible), encoded by 857122.3.1694.peg.
- LL-2,6-Diaminoheptanedioate <=> meso-2,6-Diaminoheptanedioate in the cytosol. diaminopimelate epimerase (EC 5.1.1.7), encoded by I6L88_RS05240.
- 2-Oxoglutarate + N6-Acetyl-LL-2,6-diaminoheptanedioate <=> N Acetyl L 2 amino 6 oxopimelate + L-glutamate in the cytosol. Acetyl-L,L-diaminopimelate aminotransferase (EC 2.6.1.-), encoded by 857122.3.949.peg.
- H2O + NAD+ + L-saccharopinate(1-) <=> L-allysine + L-glutamate + H+ + NADH in the cytosol. N6-(L-1,3-Dicarboxypropyl)-L-lysine:NAD+ oxidoreductase, encoded by I6L88_RS03120.
- NAD+ + 2,3,4,5-Tetrahydrodipicolinate <=> 2,3-Dihydrodipicolinate + H+ + NADH in the cytosol. 2,3,4,5-Tetrahydrodipicolinate:NAD+ oxidoreductase, encoded by WP_002292623.1.
- 2,3-Dihydrodipicolinate + H+ + NADPH => NADP+ + 2,3,4,5-Tetrahydrodipicolinate in the cytosol. dihydrodipicolinate reductase (NADPH) (EC 1.3.1.26), encoded by WP_002292623.1.
- H2O + N6-Acetyl-LL-2,6-diaminoheptanedioate => LL-2,6-Diaminoheptanedioate + Acetate in the cytosol. N-acetyl-L,L-diaminopimelate deacetylase irreversible, encoded by SMU78_RS04880.

Subsystem: Lysine metabolism